Bacteroides_52 (cgj-tang/MAMBO_MCMC_run): Glycolysis / Gluconeogenesis
Organism: an organism or community that the file does not name
14 reactions and 19 genes.
The model file names no subsystems; reactions are grouped by the subsystem or pathway that their identifiers have in BiGG, VMH, KEGG or MetaCyc, so a group may be only a fragment of its pathway.

- 2-Phospho-D-glycerate <-> H2O + Phosphoenolpyruvate in the cytosol_0. 2-Phospho-D-glycerate hydro-lyase (EC 4.2.1.11), encoded by kb|g.3043.peg.1595.
- ATP + Pyruvate <-> ADP + Phosphoenolpyruvate in the cytosol_0. ATP:pyruvate O2-phosphotransferase (EC 2.7.1.40), encoded by kb|g.3043.peg.1543.
- ATP + Oxaloacetate + H+ <-> ADP + CO2 + Phosphoenolpyruvate in the cytosol_0. ATP:oxaloacetate carboxy-lyase (transphosphorylating) (EC 4.1.1.49), encoded by kb|g.3043.peg.1349.
- Glucose-1-phosphate <-> D-glucose-6-phosphate in the cytosol_0. alpha-D-Glucose 1-phosphate 1,6-phosphomutase (EC 5.4.2.2, 5.4.2.5), encoded by kb|g.3043.peg.81.
- D-glucose-6-phosphate <-> beta-D-Glucose 6-phosphate in the cytosol_0. alpha-D-Glucose 6-phosphate ketol-isomerase (EC 5.1.3.15, 5.3.1.9), encoded by kb|g.3043.peg.3435.
- beta-D-Glucose 6-phosphate <-> D-fructose-6-phosphate in the cytosol_0. beta-D-Glucose 6-phosphate ketol-isomerase (EC 5.3.1.9), encoded by kb|g.3043.peg.3435.
- ATP + beta-D-Glucose <-> ADP + beta-D-Glucose 6-phosphate in the cytosol_0. ATP:D-glucose 6-phosphotransferase (EC 2.7.1.1, 2.7.1.2), encoded by kb|g.3043.peg.1226.
- D-Glucose <-> beta-D-Glucose in the cytosol_0. alpha-D-Glucose 1-epimerase (EC 5.1.3.3), encoded by (kb|g.3043.peg.1940) or (kb|g.3043.peg.2325) or (kb|g.3043.peg.2198) or (kb|g.3043.peg.2370).
- Pyruvate + TPP + H+ -> CO2 + 2-Hydroxyethyl-ThPP in the cytosol_0. pyruvate:thiamin diphosphate acetaldehydetransferase (EC 1.2.4.1, 2.2.1.6, 4.1.1.1), encoded by (kb|g.3043.peg.3842) and (kb|g.3043.peg.3158).
- NAD + Phosphate + Glyceraldehyde3-phosphate <-> NADH + 1,3-Bisphospho-D-glycerate in the cytosol_0. D-Glyceraldehyde-3-phosphate:NAD+ oxidoreductase(phosphorylating) (EC 1.2.1.12, 1.2.1.59), encoded by kb|g.3043.peg.2773.
- ATP + H+ + 3-Phosphoglycerate <-> ADP + 1,3-Bisphospho-D-glycerate in the cytosol_0. ATP:3-phospho-D-glycerate 1-phosphotransferase (EC 2.7.2.3), encoded by kb|g.3043.peg.1788.
- NAD + Ethanol <-> NADH + H+ + Acetaldehyde in the cytosol_0. Ethanol:NAD+ oxidoreductase (EC 1.1.1.1, 1.1.1.71), encoded by kb|g.3043.peg.2334.
- 2-Phospho-D-glycerate <-> 3-Phosphoglycerate in the cytosol_0. 2-Phospho-D-glycerate 2,3-phosphomutase (EC 5.4.2.1, 5.4.2.11, 5.4.2.12), encoded by (kb|g.3043.peg.121) or ((kb|g.3043.peg.3751) or (kb|g.3043.peg.107)).
- Glyceraldehyde3-phosphate <-> Glycerone-phosphate in the cytosol_0. D-Glyceraldehyde-3-phosphate ketol-isomerase (EC 5.3.1.1), encoded by kb|g.3043.peg.3747.

Genes: kb|g.3043.peg.1595, kb|g.3043.peg.81, kb|g.3043.peg.1940, kb|g.3043.peg.2325, kb|g.3043.peg.2198, kb|g.3043.peg.2370, kb|g.3043.peg.3435, kb|g.3043.peg.3842, kb|g.3043.peg.3158, kb|g.3043.peg.2773, kb|g.3043.peg.1226, kb|g.3043.peg.2334, kb|g.3043.peg.121, kb|g.3043.peg.3751, kb|g.3043.peg.107, kb|g.3043.peg.1543, kb|g.3043.peg.1349, kb|g.3043.peg.1788, kb|g.3043.peg.3747